# Cardiolipin Biosynthesis CL(i-13:0/14:0/16:0/a-25:0) (SMP0310469)

Organism: Mus musculus
Category: Metabolite Pathway / Metabolic

## Description
Cardiolipin (CL) is an important component of the inner mitochondrial membrane where it constitutes about 20% of the total lipid composition. It is essential for the optimal function of numerous enzymes that are involved in mitochondrial energy metabolism (Wikipedia). Cardiolipin biosynthesis occurs mainly in the mitochondria, but there also exists an alternative synthesis route for CDP-diacylglycerol that takes place in the endoplasmic reticulum. This second route may supplement this pathway. All membrane-localized enzymes are coloured dark green in the image. First, dihydroxyacetone phosphate (or glycerone phosphate) from glycolysis is used by the cytosolic enzyme glycerol-3-phosphate dehydrogenase [NAD(+)] to synthesize sn-glycerol 3-phosphate. Second, the mitochondrial outer membrane enzyme glycerol-3-phosphate acyltransferase esterifies an acyl-group to the sn-1 position of sn-glycerol 3-phosphate to form 1-acyl-sn-glycerol 3-phosphate (lysophosphatidic acid or LPA). Third, the enzyme 1-acyl-sn-glycerol-3-phosphate acyltransferase converts LPA into phosphatidic acid (PA or 1,2-diacyl-sn-glycerol 3-phosphate) by esterifying an acyl-group to the sn-2 position of the glycerol backbone. PA is then transferred to the inner mitochondrial membrane to continue cardiolipin synthesis. Fourth, magnesium-dependent phosphatidate cytidylyltransferase catalyzes the conversion of PA into CDP-diacylglycerol. Fifth, CDP-diacylglycerol--glycerol-3-phosphate 3-phosphatidyltransferase synthesizes phosphatidylglycerophosphate (PGP). Sixth, phosphatidylglycerophosphatase and protein-tyrosine phosphatase dephosphorylates PGP to form phosphatidylglycerol (PG). Last, cardiolipin synthase catalyzes the synthesis of cardiolipin by transferring a phosphatidyl group from a second CDP-diacylglycerol to PG. It requires a divalent metal cation cofactor.

## References
PMID 3027100, PMID 3755721, PMID 3015943, PMID 1721057, PMID 16682971, PMID 16141072